Path2Models BMID000000141876: Inositol phosphate metabolism
Organism: Mycoplasma agalactiae (strain PG2)
1 reaction and 2 genes.
The model assigns no subsystems; reactions are grouped by the KEGG pathway of their KEGG reaction, so a group may be only a fragment of its pathway. Arrows are two-way because the pipeline did not curate directions.

1. D-glyceraldehyde-3-phosphate aldose-ketose-isomerase (MNXR5115_i), EC 5.3.1.1
   glycerone phosphate <-> D-glyceraldehyde 3-phosphate  (intracellular)
   Genes: tpiA or MetaCyc_GC0J_563_MONOMER

Genes: tpiA, MetaCyc_GC0J_563_MONOMER